Path2Models BMID000000141204: Folate biosynthesis
Organism: Staphylococcus epidermidis (strain ATCC 35984 / RP62A)
25 reactions and 25 genes.
The model assigns no subsystems; reactions are grouped by the KEGG pathway of their KEGG reaction, so a group may be only a fragment of its pathway. Arrows are two-way because the pipeline did not curate directions.

1. dihydrofolate:NAD+ oxidoreductase (MNXR14999_i), EC 1.5.1.3
   H(+) + NADH(2-) + folate ⇌ dihydrofolate(2-) + NAD(+)  (intracellular)
   Genes: SERP1002 or SERP1581
   KEGG R02235

2. 5,6,7,8-tetrahydrofolate:NAD+ oxidoreductase (MNXR14705_i), EC 1.5.1.3
   H(+) + NADH(2-) + dihydrofolate(2-) ⇌ (6S)-5,6,7,8-tetrahydrofolate + NAD(+)  (intracellular)
   Genes: SERP1002 or SERP1581
   KEGG R00936

3. 5,6,7,8-tetrahydrofolate:NAD+ oxidoreductase (MNXR14706_i), EC 1.5.1.3
   2 H(+) + 2 NADH(2-) + folate ⇌ (6S)-5,6,7,8-tetrahydrofolate + 2 NAD(+)  (intracellular)
   Genes: SERP1002 or SERP1581
   KEGG R00937

4. 5,6,7,8-tetrahydrofolate:NADP+ oxidoreductase (MNXR1561_i), EC 1.5.1.3
   H(+) + dihydrofolate(2-) + NADPH ⇌ NADP(+) + (6S)-5,6,7,8-tetrahydrofolate  (intracellular)
   Genes: SERP1002 or SERP1581 or MetaCyc_GJJB_1028_MONOMER or MetaCyc_GJJB_1645_MONOMER
   KEGG R00939

5. dihydrofolate:NADP+ oxidoreductase (MNXR2269_i), EC 1.5.1.3
   H(+) + NADPH + folate ⇌ dihydrofolate(2-) + NADP(+)  (intracellular)
   Genes: SERP1002 or SERP1581
   KEGG R02236

6. 7,8-dihydropteroate:L-glutamate ligase (ADP-forming) (MNXR32670_i), EC 6.3.2.12, 6.3.2.17
   H(+) + dihydrofolate(2-) + ADP + phosphate ⇌ ATP + L-glutamate + 7,8-dihydropteroate  (intracellular)
   Genes: SERP1227 or MetaCyc_GJJB_1254_MONOMER
   KEGG R02237

7. 2-amino-4-hydroxy-6-hydroxymethyl-7,8-dihydropteridine-diphosphate:4-aminobenzoate 2-amino-4-hydroxydihydropteridine-6-methenyltransferase (MNXR55231_i), EC 2.5.1.15
   2-Amino-4-hydroxy-6-hydroxymethyl-7,8-dihydropteridine diphosphate + 4-aminobenzoate ⇌ diphosphate(3-) + 7,8-dihydropteroate  (intracellular)
   Genes: SERP0153 or MetaCyc_GJJB_157_MONOMER
   KEGG R03067

8. 2-amino-4-hydroxy-6-hydroxymethyl-7,8-dihydropteridine:4-aminobenzoate 2-amino-4-hydroxydihydropteridine-6-methenyltransferase (MNXR1587_i), EC 2.5.1.15
   H2O + 7,8-dihydropteroate ⇌ 4-aminobenzoate + 2-amino-6-(hydroxymethyl)-7,8-dihydropteridin-4-ol  (intracellular)
   Genes: SERP0153
   KEGG R03066

9. ATP:2-amino-4-hydroxy-6-hydroxymethyl-7,8-dihydropteridine 6'-pyrophosphotransferase (MNXR55638_i), EC 2.7.6.3
   H(+) + 2-Amino-4-hydroxy-6-hydroxymethyl-7,8-dihydropteridine diphosphate + AMP ⇌ ATP + 2-amino-6-(hydroxymethyl)-7,8-dihydropteridin-4-ol  (intracellular)
   Genes: SERP0155 or MetaCyc_GJJB_159_MONOMER
   KEGG R03503

10. 2-amino-4-hydroxy-6-(D-erythro-1,2,3-trihydroxypropyl)-7,8-dihydropteridine glycolaldehyde-lyase (MNXR1567_i), EC 4.1.2.25
   7,8-dihydroneopterin ⇌ glycolaldehyde + 2-amino-6-(hydroxymethyl)-7,8-dihydropteridin-4-ol  (intracellular)
   Genes: SERP0154 or MetaCyc_GJJB_158_MONOMER
   KEGG R03504

11. 4-amino-4-deoxychorismate pyruvate-lyase (MNXR467_i), EC 4.1.3.38
   H(+) + pyruvate + 4-aminobenzoate ⇌ 4-amino-4-deoxychorismate(1-)  (intracellular)
   KEGG R05553

12. chorismate:L-glutamine aminotransferase (MNXR30623_i), EC 2.6.1.85
   chorismate(2-) + L-glutamine zwitterion ⇌ 4-amino-4-deoxychorismate(1-) + L-glutamate  (intracellular)
   Genes: SERP0374 or MetaCyc_GJJB_179_MONOMER
   KEGG R01716

13. Tetrahydrofolyl-[Glu](n):L-glutamate gamma-ligase (ADP-forming) (MNXR36005_i), EC 6.3.2.17
   Tetrahydrofolyl-[Glu](n) + ATP + L-glutamate ⇌ Tetrahydrofolyl-[Glu](n) + ADP + phosphate  (intracellular)
   Genes: SERP1227
   KEGG R04241

14. Tetrahydrofolate:L-glutamate gamma-ligase (ADP-forming) (MNXR55940_i), EC 6.3.2.17
   ATP + (6S)-5,6,7,8-tetrahydrofolate + L-glutamate ⇌ a tetrahydrofolate-glutamate + ADP + phosphate  (intracellular)
   Genes: SERP1227
   KEGG R00942

15. GTP 8,9-lyase (cyclic pyranopterin monophosphate-forming) (MNXR61132_i), EC 4.1.99.18
   H2O + GTP ⇌ diphosphate(3-) + cyclic pyranopterin monophosphate hydrate  (intracellular)
   Genes: SERP1850 or SERP1856
   KEGG R09394

16. R09395 (MNXR61133_i)
   cyclic pyranopterin monophosphate hydrate + 2 a sulfur acceptor ⇌ Molybdopterin  (intracellular)
   Genes: SERP1852 or SERP1853
   KEGG R09395

17. R04638 (MNXR1717_i), EC 3.6.1.-, 3.6.1.n4
   H2O + 7,8-dihydroneopterin 3'-triphosphate(4-) ⇌ H(+) + diphosphate(3-) + 7,8-dihydroneopterin 3'-phosphate(2-)  (intracellular)
   KEGG R04638

18. R04621 (MNXR1716_i), EC 3.6.1.-
   phosphate + 7,8-dihydroneopterin ⇌ 7,8-dihydroneopterin 3'-phosphate(2-) + H2O  (intracellular)
   KEGG R04621

19. 5,6,7,8-tetrahydrofolate:NADP+ oxidoreductase (MNXR14707_i), EC 1.5.1.3
   2 H(+) + 2 NADPH + folate ⇌ 2 NADP(+) + (6S)-5,6,7,8-tetrahydrofolate  (intracellular)
   Genes: SERP1002 or SERP1581
   KEGG R00940

20. 7-aminomethyl-7-carbaguanine:NADP+ oxidoreductase (MNXR8748_i), EC 1.7.1.13
   3 H(+) + 7-cyano-7-deazaguanine + 2 NADPH ⇌ 7-ammoniomethyl-7-deazaguanine + 2 NADP(+)  (intracellular)
   Genes: SERP0394 or MetaCyc_GJJB_414_MONOMER
   KEGG R07605

21. 7-carboxy-7-carbaguanine:ammonia ligase (ADP-forming) (MNXR19155_i), EC 6.3.4.20
   H(+) + H2O + 7-cyano-7-deazaguanine + ADP + phosphate ⇌ NH4(+) + ATP + 7-carboxy-7-deazaguanine  (intracellular)
   Genes: SERP0373
   KEGG R09978

22. 6-carboxy-5,6,7,8-tetrahydropterin ammonia-lyase (MNXR61298_i), EC 4.3.99.3
   H(+) + 6-carboxy-5,6,7,8-tetrahydropterin ⇌ NH4(+) + 7-carboxy-7-deazaguanine  (intracellular)
   Genes: SERP0371
   KEGG R10002

23. 2-Amino-4-hydroxy-6-(erythro-1,2,3-trihydroxypropyl) dihydropteridine triphosphate phosphohydrolase (alkaline optimum) (MNXR603_i), EC 3.1.3.1
   3 H2O + 7,8-dihydroneopterin 3'-triphosphate(4-) ⇌ 2 H(+) + 3 phosphate + 7,8-dihydroneopterin  (intracellular)
   Genes: SERP2208
   KEGG R04620

24. 2-amino-4-hydroxy-6-(erythro-1,2,3-trihydroxypropyl) dihydropteridine triphosphate lyase (MNXR4511_i), EC 4.2.3.12
   H(+) + triphosphate(4-) + 6-pyruvoyl-5,6,7,8-tetrahydropterin ⇌ H(+) + 7,8-dihydroneopterin 3'-triphosphate(4-)  (intracellular)
   Genes: SERP0372 or MetaCyc_GJJB_392_MONOMER
   KEGG R04286

25. 7,8-dihydroneopterin 3'-triphosphate acetaldehyde-lyase (6-carboxy-5,6,7,8-tetrahydropterin and triphosphate-forming) (MNXR19140_i), EC 4.1.2.50
   H(+) + H2O + 7,8-dihydroneopterin 3'-triphosphate(4-) ⇌ 2 H(+) + 6-carboxy-5,6,7,8-tetrahydropterin + triphosphate(4-) + acetaldehyde  (intracellular)
   Genes: SERP0372
   KEGG R09959